O-Antigen repeat unit biosynthesis - Escherichia coli ABU 83972
KEGG pathway eab00542
Organism: Escherichia coli ABU 83972 (Prokaryotes > Bacteria > Enterobacteria > Escherichia)
Derived from the reference map by orthology, which does not show that the pathway is active here.
Class: Metabolism > Glycan biosynthesis and metabolism

O-antigen is a repetitive glycan polymer synthesized as the most variable part in the lipopolysaccharide (LPS) biosynthesis (map00541). Structural diversity of O-antigen repeat units results from genetic diversity as summarized here for completely sequenced Escherichia coli genomes, many of which are for pathogenic strains.

Genes
rfe (ECABU_c42630): undecaprenyl-phosphate alpha-N-acetylglucosaminyl transferase [K02851; EC 2.7.8.33, 2.7.8.35]
wbuB (ECABU_c23590): glycosyl transferase [K23189]
